Path2Models BMID000000140325: One carbon pool by folate
Organism: Ammonifex degensii (strain DSM 10501 / KC4)
22 reactions and 18 genes.
The model assigns no subsystems; reactions are grouped by the KEGG pathway of their KEGG reaction, so a group may be only a fragment of its pathway. Arrows are two-way because the pipeline did not curate directions.

1. 5,10-methylenetetrahydrofolate,NADPH:dUMP C-methyltransferase (MNXR16754_i), EC 2.1.1.148
   H(+) + (6R)-5,10-methylenetetrahydrofolate + dUMP + NADPH ⇌ dTMP + NADP(+) + (6S)-5,6,7,8-tetrahydrofolate  (intracellular)
   Genes: Adeg_0404 or MetaCyc_GHG1_412_MONOMER

2. 5,10-Methylenetetrahydrofolate:dUMP C-methyltransferase (MNXR5095_i), EC 2.1.1.45
   (6R)-5,10-methylenetetrahydrofolate + dUMP ⇌ dTMP + dihydrofolate(2-)  (intracellular)

3. 5,6,7,8-tetrahydrofolate:NADP+ oxidoreductase (MNXR1561_i), EC 1.5.1.3
   H(+) + dihydrofolate(2-) + NADPH ⇌ NADP(+) + (6S)-5,6,7,8-tetrahydrofolate  (intracellular)
   Genes: MetaCyc_GHG1_987_MONOMER

4. 5-methyltetrahydrofolate:NADP+ oxidoreductase (MNXR3645_i), EC 1.5.1.20, 1.7.99.5
   H(+) + (6R)-5,10-methylenetetrahydrofolate + NADPH ⇌ 5-methyltetrahydrofolate(2-) + NADP(+)  (intracellular)
   Genes: Adeg_0345

5. 5-methyltetrahydrofolate:NAD+ oxidoreductase (MNXR3644_i), EC 1.5.1.20
   H(+) + NADH(2-) + (6R)-5,10-methylenetetrahydrofolate ⇌ 5-methyltetrahydrofolate(2-) + NAD(+)  (intracellular)
   Genes: Adeg_0345 or MetaCyc_GHG1_352_MONOMER

6. 5-Methyltetrahydrofolate:L-homocysteine S-methyltransferase (MNXR3495_i), EC 2.1.1.13, 2.1.1.14
   L-methionine zwitterion + (6S)-5,6,7,8-tetrahydrofolate ⇌ homocysteine zwitterion + 5-methyltetrahydrofolate(2-)  (intracellular)
   Genes: Adeg_1122

7. 5-methyltetrahydrofolate:ferredoxin oxidoreductase (MNXR8683_i), EC 1.5.7.1
   2 H(+) + 2 reduced ferredoxin + (6R)-5,10-methylenetetrahydrofolate ⇌ 2 oxidized ferredoxin + 5-methyltetrahydrofolate(2-)  (intracellular)
   Genes: Adeg_0345 or MetaCyc_GHG1_352_MONOMER

8. Trimethylsulfonium:tetrahydrofolate N-methyltransferase (MNXR15078_i), EC 2.1.1.19
   H(+) + 5-methyltetrahydrofolate(2-) + dimethyl sulfide ⇌ trimethylsulfonium + (6S)-5,6,7,8-tetrahydrofolate  (intracellular)

9. 10-Formyltetrahydrofolate:5'-phosphoribosyl-5-amino-4-imidazolecarboxamide formyltransferase (MNXR588_i), EC 2.1.2.3
   10-formyltetrahydrofolate(2-) + 5-amino-1-(5-phospho-D-ribosyl)imidazole-4-carboxamide(2-) ⇌ 5-formamido-1-(5-phospho-D-ribosyl)imidazole-4-carboxamide(2-) + (6S)-5,6,7,8-tetrahydrofolate  (intracellular)
   Genes: Adeg_0311 or Adeg_2057 or MetaCyc_GHG1_318_MONOMER

10. 5,10-Methylenetetrahydrofolate:glycine hydroxymethyltransferase (MNXR2619_i), EC 2.1.2.1
   (6R)-5,10-methylenetetrahydrofolate + H2O + glycine ⇌ L-serine + (6S)-5,6,7,8-tetrahydrofolate  (intracellular)
   Genes: Adeg_0071 or MetaCyc_GHG1_73_MONOMER

11. 10-Formyltetrahydrofolate:L-methionyl-tRNA N-formyltransferase (MNXR55425_i), EC 2.1.2.9
   (6S)-5,6,7,8-tetrahydrofolate + N-formylmethionyl-tRNA(fMet) ⇌ 10-formyltetrahydrofolate(2-) + Met-tRNA(Met)  (intracellular)
   Genes: Adeg_0858

12. 5,10-Methenyltetrahydrofolate 5-hydrolase (decyclizing) (MNXR3641_i), EC 3.5.4.9, 6.3.4.3
   H2O + (6R)-5,10-methenyltetrahydrofolate ⇌ H(+) + 10-formyltetrahydrofolate(2-)  (intracellular)
   Genes: Adeg_1278 or MetaCyc_GHG1_1312_MONOMER

13. Formate:tetrahydrofolate ligase (ADP-forming) (MNXR2319_i), EC 3.5.4.9, 6.3.4.3
   ATP + formate + (6S)-5,6,7,8-tetrahydrofolate ⇌ 10-formyltetrahydrofolate(2-) + ADP + phosphate  (intracellular)
   Genes: Adeg_2057 or Adeg_0311 or MetaCyc_GHG1_2109_MONOMER

14. 10-Formyltetrahydrofolate:5'-phosphoribosylglycinamide formyltransferase (MNXR2551_i), EC 2.1.2.2
   H(+) + N(2)-formyl-N(1)-(5-phospho-D-ribosyl)glycinamide(2-) + (6S)-5,6,7,8-tetrahydrofolate ⇌ 10-formyltetrahydrofolate(2-) + N(1)-(5-phospho-D-ribosyl)glycinamide(1-)  (intracellular)
   Genes: Adeg_0311 or Adeg_2057

15. 10-Formyltetrahydrofolate amidohydrolase (MNXR2317_i), EC 3.5.1.10
   H2O + 10-formyltetrahydrofolate(2-) ⇌ H(+) + formate + (6S)-5,6,7,8-tetrahydrofolate  (intracellular)

16. 5,10-Methylenetetrahydrofolate:D-alanine 2-hydroxymethyltransferase (MNXR14750_i), EC 2.1.2.7
   D-alanine zwitterion + (6R)-5,10-methylenetetrahydrofolate + H2O ⇌ 2-methylserine zwitterion + (6S)-5,6,7,8-tetrahydrofolate  (intracellular)
   Genes: Adeg_0071

17. S-aminomethyldihydrolipoylprotein:(6S)-tetrahydrofolate aminomethyltransferase (ammonia-forming) (MNXR55550_i), EC 2.1.2.10
   NH4(+) + dihydrolipoylprotein + (6R)-5,10-methylenetetrahydrofolate ⇌ (6S)-5,6,7,8-tetrahydrofolate + S(8)-aminomethyldihydrolipoylprotein  (intracellular)
   Genes: Adeg_0071

18. 5-Formiminotetrahydrofolate:glycine N-formiminotransferase (MNXR6198_i), EC 2.1.2.4
   glycine + 5-formimidoyltetrahydrofolate(2-) ⇌ N-formimidoylglycine zwitterion + (6S)-5,6,7,8-tetrahydrofolate  (intracellular)
   Genes: MetaCyc_GHG1_2020_MONOMER

19. 5,10-methylenetetrahydrofolate:NAD+ oxidoreductase (MNXR3643_i), EC 1.5.1.15, 1.5.1.5
   (6R)-5,10-methylenetetrahydrofolate + NAD(+) ⇌ NADH(2-) + (6R)-5,10-methenyltetrahydrofolate  (intracellular)
   Genes: Adeg_1278 or MetaCyc_GHG1_1313_MONOMER

20. 5,10-methylenetetrahydrofolate:NADP+ oxidoreductase (MNXR3642_i), EC 1.5.1.5
   (6R)-5,10-methylenetetrahydrofolate + NADP(+) ⇌ (6R)-5,10-methenyltetrahydrofolate + NADPH  (intracellular)
   Genes: Adeg_1278 or MetaCyc_GHG1_1313_MONOMER

21. 5-Formyltetrahydrofolate cyclo-ligase (ADP-forming) (MNXR55443_i), EC 6.3.3.2
   H(+) + ATP + 5-Formyltetrahydrofolate ⇌ H(+) + (6R)-5,10-methenyltetrahydrofolate + ADP + phosphate  (intracellular)
   Genes: Adeg_0159

22. 5-Formiminotetrahydrofolate ammonia-lyase (cyclizing) (MNXR2315_i), EC 4.3.1.4
   2 H(+) + 5-formimidoyltetrahydrofolate(2-) ⇌ NH4(+) + (6R)-5,10-methenyltetrahydrofolate  (intracellular)
   Genes: MetaCyc_GHG1_1312_MONOMER

Genes: Adeg_0311, Adeg_2057, MetaCyc_GHG1_318_MONOMER, Adeg_0404, MetaCyc_GHG1_412_MONOMER, Adeg_0071, MetaCyc_GHG1_73_MONOMER, Adeg_0345, MetaCyc_GHG1_352_MONOMER, Adeg_1278, MetaCyc_GHG1_1312_MONOMER, MetaCyc_GHG1_1313_MONOMER, Adeg_0159, Adeg_0858, MetaCyc_GHG1_2109_MONOMER, Adeg_1122, MetaCyc_GHG1_987_MONOMER, MetaCyc_GHG1_2020_MONOMER